One subsystem of damyloliticus (SophiaSantos/DesignOptimizationMicrobialCommunities), a genome-scale metabolic model of an organism or community that the file does not name: 4 reactions.
The model file names no subsystems; reactions are grouped by the subsystem or pathway that their identifiers have in BiGG, VMH, KEGG or MetaCyc, so a group may be only a fragment of its pathway.

1. Sedoheptulose 7-phosphate <=> D-glycero-alpha-D-manno-Heptose 7-phosphate
   Sedoheptulose 7-phosphate ⇌ D-glycero-alpha-D-manno-Heptose 7-phosphate  (cytoplasmic)

2. D-glycero-alpha-D-manno-Heptose 7-phosphate + ATP <=> D-glycero-alpha-D-manno-Heptose 1,7-bisphosphate + ADP
   ATP + D-glycero-alpha-D-manno-Heptose 7-phosphate ⇌ ADP + D-glycero-alpha-D-manno-Heptose 1,7-bisphosphate  (cytoplasmic)

3. D-glycero-alpha-D-manno-Heptose 1,7-bisphosphate + H2O <=> D-glycero-alpha-D-manno-Heptose 1-phosphate + Orthophosphate
   H2O + D-glycero-alpha-D-manno-Heptose 1,7-bisphosphate ⇌ D-glycero-alpha-D-manno-Heptose 1-phosphate + Orthophosphate  (cytoplasmic)

4. D-glycero-alpha-D-manno-Heptose 1-phosphate + GTP <=> GDP-D-glycero-alpha-D-manno-heptose + Diphosphate
   D-glycero-alpha-D-manno-Heptose 1-phosphate + GTP ⇌ Diphosphate + GDP-D-glycero-alpha-D-manno-heptose  (cytoplasmic)

Subsystem: Lipopolysaccharide biosynthesis